One subsystem of AGORA2 Acinetobacter baumannii OIFC099, a genome-scale metabolic model of Acinetobacter baumannii OIFC099, version 2.01: 18 reactions and 6 genes.

reaction | equation | compartment | EC | gene rule | PMID
Hydrolysis of L-alanyl-L-aspartate | L-alanyl-L-aspartate + H2O <=> L-alanine + L-aspartate | cytosol | 3.4.11.23 | (ACIN5099_RS17250 or ACIN5099_RS18330) or ACIN5099_RS19645 or (ACIN5099_RS17405 or ACIN5099_RS15440) or ACIN5099_RS16990 | -
Hydrolysis of L-alanyl-L-glutamine | L-alanyl-L-glutamine + H2O <=> L-alanine + L-glutamine | cytosol | 3.4.11.23 | (ACIN5099_RS18330 or ACIN5099_RS17250) or ACIN5099_RS19645 or (ACIN5099_RS17405 or ACIN5099_RS15440) or ACIN5099_RS16990 | -
Hydrolysis of L-alanyl-L-glutamate | L-alanyl-L-glutamate + H2O <=> L-alanine + L-glutamate | cytosol | 3.4.11.23 | (ACIN5099_RS18330 or ACIN5099_RS17250) or ACIN5099_RS19645 or (ACIN5099_RS17405 or ACIN5099_RS15440) or ACIN5099_RS16990 | -
Hydrolysis of L-alanylglycine | L-alanylglycine + H2O <=> L-alanine + Glycine | cytosol | 3.4.11.23 | (ACIN5099_RS18330 or ACIN5099_RS17250) or ACIN5099_RS19645 or (ACIN5099_RS15440 or ACIN5099_RS17405) or ACIN5099_RS16990 | -
Hydrolysis of L-alanyl-L-histidine | L-alanyl-L-histidine + H2O <=> L-alanine + L-histidine | cytosol | 3.4.11.23 | (ACIN5099_RS17250 or ACIN5099_RS18330) or ACIN5099_RS19645 or (ACIN5099_RS17405 or ACIN5099_RS15440) or ACIN5099_RS16990 | -
Hydrolysis of L-alanyl-L-leucine | L-alanyl-L-leucine + H2O <=> L-alanine + L-leucine | cytosol | 3.4.11.23 | (ACIN5099_RS18330 or ACIN5099_RS17250) or ACIN5099_RS19645 or (ACIN5099_RS15440 or ACIN5099_RS17405) or ACIN5099_RS16990 | -
Hydrolysis of L-alanyl-L-threonine | L-alanyl-L-threonine + H2O <=> L-alanine + L-threonine | cytosol | 3.4.11.23 | (ACIN5099_RS17250 or ACIN5099_RS18330) or ACIN5099_RS19645 or (ACIN5099_RS17405 or ACIN5099_RS15440) or ACIN5099_RS16990 | -
Hydrolysis of L-methionyl-L-alanine | H2O + L-methionyl-L-alanine <=> L-alanine + L-methionine | cytosol | 3.4.11.23 | (ACIN5099_RS18330 or ACIN5099_RS17250) or ACIN5099_RS19645 or (ACIN5099_RS17405 or ACIN5099_RS15440) or ACIN5099_RS16990 | -
Hydrolysis of Glycyl-L-methionine | Glycyl-L-methionine + H2O <=> Glycine + L-methionine | cytosol | 3.4.11.23 | (ACIN5099_RS17250 or ACIN5099_RS18330) or ACIN5099_RS19645 or (ACIN5099_RS17405 or ACIN5099_RS15440) or ACIN5099_RS16990 | -
Hydrolysis of Glycyl-L-asparagine | Glycyl-L-asparagine + H2O <=> L-asparagine + Glycine | cytosol | 3.4.11.23 | (ACIN5099_RS18330 or ACIN5099_RS17250) or ACIN5099_RS19645 or (ACIN5099_RS17405 or ACIN5099_RS15440) or ACIN5099_RS16990 | -
Hydrolysis of Glycyl-L-aspartate | Glycyl-L-aspartate + H2O <=> L-aspartate + Glycine | cytosol | 3.4.11.23 | (ACIN5099_RS17250 or ACIN5099_RS18330) or ACIN5099_RS19645 or (ACIN5099_RS17405 or ACIN5099_RS15440) or ACIN5099_RS16990 | -
Hydrolysis of Glycyl-L-glutamine | Glycyl-L-glutamine + H2O <=> L-glutamine + Glycine | cytosol | 3.4.11.23 | (ACIN5099_RS17250 or ACIN5099_RS18330) or ACIN5099_RS19645 or (ACIN5099_RS15440 or ACIN5099_RS17405) or ACIN5099_RS16990 | -
Hydrolysis of Glycyl-L-glutamate | Glycyl-L-glutamate + H2O <=> L-glutamate + Glycine | cytosol | 3.4.11.23 | (ACIN5099_RS18330 or ACIN5099_RS17250) or ACIN5099_RS19645 or (ACIN5099_RS15440 or ACIN5099_RS17405) or ACIN5099_RS16990 | -
Hydrolysis of Glycylleucine | Glycylleucine + H2O <=> Glycine + L-leucine | cytosol | 3.4.11.2 | (ACIN5099_RS17250 or ACIN5099_RS18330) or ACIN5099_RS19645 or (ACIN5099_RS17405 or ACIN5099_RS15440) or ACIN5099_RS16990 | -
Hydrolysis of Glycylphenylalanine | Glycylphenylalanine + H2O <=> Glycine + L-phenylalanine | cytosol | 3.4.11.2 | (ACIN5099_RS17250 or ACIN5099_RS18330) or ACIN5099_RS19645 or (ACIN5099_RS17405 or ACIN5099_RS15440) or ACIN5099_RS16990 | -
Hydrolysis of Prolylglycine | Glycylproline + H2O <=> Glycine + L-proline | cytosol | 3.4.13.18 | (ACIN5099_RS17250 or ACIN5099_RS18330) or ACIN5099_RS19645 or (ACIN5099_RS17405 or ACIN5099_RS15440) or ACIN5099_RS16990 | -
Hydrolysis of Glycyl-L-tyrosine | Glycyl-L-tyrosine + H2O <=> Glycine + L-tyrosine | cytosol | 3.4.11.23 | (ACIN5099_RS18330 or ACIN5099_RS17250) or ACIN5099_RS19645 or (ACIN5099_RS15440 or ACIN5099_RS17405) or ACIN5099_RS16990 | -
Gly-Cys aminopeptidase | Gly-Cys + H2O => L-cysteine + Glycine | cytosol | - | (ACIN5099_RS17250 or ACIN5099_RS18330) or ACIN5099_RS19645 or (ACIN5099_RS17405 or ACIN5099_RS15440) or ACIN5099_RS16990 | -

Genes: ACIN5099_RS17250, ACIN5099_RS18330, ACIN5099_RS19645, ACIN5099_RS17405, ACIN5099_RS15440, ACIN5099_RS16990

Subsystem: Peptide metabolism